Cardiolipin Biosynthesis CL(8:0/8:0/a-13:0/i-21:0) (SMP0288653, PW290534)

Organism: Homo sapiens
Category: Metabolite Pathway / Metabolic

Summary
Cardiolipin (CL) is an important component of the inner mitochondrial membrane where it constitutes about 20% of the total lipid composition. It is essential for the optimal function of numerous enzymes that are involved in mitochondrial energy metabolism (Wikipedia). Cardiolipin biosynthesis occurs mainly in the mitochondria, but there also exists an alternative synthesis route for CDP-diacylglycerol that takes place in the endoplasmic reticulum. This second route may supplement this pathway. All membrane-localized enzymes are coloured dark green in the image. First, dihydroxyacetone phosphate (or glycerone phosphate) from glycolysis is used by the cytosolic enzyme glycerol-3-phosphate dehydrogenase [NAD(+)] to synthesize sn-glycerol 3-phosphate. Second, the mitochondrial outer membrane enzyme glycerol-3-phosphate acyltransferase esterifies an acyl-group to the sn-1 position of sn-glycerol 3-phosphate to form 1-acyl-sn-glycerol 3-phosphate (lysophosphatidic acid or LPA). Third, the enzyme 1-acyl-sn-glycerol-3-phosphate acyltransferase converts LPA into phosphatidic acid (PA or 1,2-diacyl-sn-glycerol 3-phosphate) by esterifying an acyl-group to the sn-2 position of the glycerol backbone. PA is then transferred to the inner mitochondrial membrane to continue cardiolipin synthesis. Fourth, magnesium-dependent phosphatidate cytidylyltransferase catalyzes the conversion of PA into CDP-diacylglycerol. Fifth, CDP-diacylglycerol--glycerol-3-phosphate 3-phosphatidyltransferase synthesizes phosphatidylglycerophosphate (PGP). Sixth, phosphatidylglycerophosphatase and protein-tyrosine phosphatase dephosphorylates PGP to form phosphatidylglycerol (PG). Last, cardiolipin synthase catalyzes the synthesis of cardiolipin by transferring a phosphatidyl group from a second CDP-diacylglycerol to PG. It requires a divalent metal cation cofactor.

Reactions among these elements
1. Dihydroxyacetone phosphate + NADH => Glycerol 3-phosphate + NAD; catalysed by Glycerol-3-phosphate dehydrogenase [NAD(+)], cytoplasmic (GPD1)
2. Octanoyl-CoA + Glycerol 3-phosphate => Coenzyme A + LysoPA(8:0/0:0); catalysed by Glycerol-3-phosphate acyltransferase (GPAM)
3. LysoPA(8:0/0:0) + Octanoyl-CoA => Coenzyme A + PA(8:0/8:0); catalysed by 1-Acyl-sn-glycerol-3-phosphate acyltransferase epsilon

Proteins
Glycerol-3-phosphate dehydrogenase [NAD(+)], cytoplasmic (GPD1, P21695); 1-Acyl-sn-glycerol-3-phosphate acyltransferase epsilon (AGPAT5, Q9NUQ2); Phosphatidate cytidylyltransferase 2 (CDS2, O95674); CDP-diacylglycerol--glycerol-3-phosphate 3-phosphatidyltransferase, mitochondrial (PGS1, Q32NB8); Phosphatidylglycerophosphatase and protein-tyrosine phosphatase 1 (PTPMT1, Q8WUK0); Cardiolipin synthase (CRLS1, Q9UJA2); Glycerol-3-phosphate acyltransferase

Genes in the diagram
GPAM

Metabolites
CDP-DG(a-13:0/i-21:0); Coenzyme A; Cytidine monophosphate; Cytidine triphosphate; Dihydroxyacetone phosphate; Glycerol 3-phosphate; Hydrogen Ion; LysoPA(8:0/0:0); NAD; NADH; Octanoyl-CoA; PA(8:0/8:0); PG(16:0/16:0); Phosphate; Pyrophosphate; Water

References
PMID 16678169, PMID 21173190, PMID 22409430, PMID 16460752, PMID 24549054, PMID 7772607, PMID 14702039, PMID 17974005